Lactobacillus plantarum strain SF15C (Tjmoutinho/Lactobacillus): Geraniol degradation
Organism: Lactiplantibacillus plantarum
4 reactions and 2 genes.
The model file names no subsystems; reactions are grouped by the subsystem or pathway that their identifiers have in BiGG, VMH, KEGG or MetaCyc, so a group may be only a fragment of its pathway.

1. rxn07875, EC 1.2.1.-, 1.2.1.86
   H2O + NAD + Geranial <-> NADH + 2 H+ + Geranic acid  (cytosol)
   Genes: 1590_._595_._peg_._913

2. 3-hydroxy-3-(4-methylpent-3-en-1-yl)glutaryl-CoA acetate-lyase (7-methyl-3-oxooct-6-enoyl-CoA-forming), EC 4.1.3.26, 4.1.3.4
   3-Hydroxy-3-(4-methylpent-3-en-1-yl)glutaryl-CoA <-> Acetate + 7-Methyl-3-oxo-6-octenoyl-CoA  (cytosol)
   Genes: 1590_._595_._peg_._2284

3. rxn07876, EC 1.2.1.-
   H2O + NAD + (R)-(+)-Citronellal <-> NADH + 2 H+ + Citronellate  (cytosol)
   Genes: 1590_._595_._peg_._913

4. rxn07885, EC 1.2.1.-
   H2O + NAD + (S)-(-)-Citronellal <-> NADH + 2 H+ + Citronellate  (cytosol)
   Genes: 1590_._595_._peg_._913

Genes: 1590_._595_._peg_._913, 1590_._595_._peg_._2284